Thiamine metabolism in Carboxydothermus hydrogenoformans (strain Z-2901 / DSM 6008)
Subsystem of Path2Models BMID000000141550, a genome-scale metabolic model of Carboxydothermus hydrogenoformans (strain Z-2901 / DSM 6008). It holds 12 reactions and 14 genes.
The model assigns no subsystems; reactions are grouped by the KEGG pathway of their KEGG reaction, so a group may be only a fragment of its pathway. Arrows are two-way because the pipeline did not curate directions.

- Thiamin triphosphate + ADP ⇌ ATP + Thiamine diphosphate in the intracellular. ATP:thiamine-diphosphate phosphotransferase (EC 2.7.4.15, 2.7.6.2), encoded by CHY_0231.
- ATP + thiamine(1+) monophosphate(2-) ⇌ ADP + Thiamine diphosphate in the intracellular. ATP:thiamin-phosphate phosphotransferase (EC 2.7.4.16), encoded by CHY_0749 or MetaCyc_GJCN_749_MONOMER.
- H(+) + AMP + Thiamine diphosphate ⇌ ATP + Thiamine in the intracellular. ATP:thiamine diphosphotransferase (EC 2.7.6.2), encoded by CHY_0231.
- H2O + Thiamine diphosphate ⇌ H(+) + thiamine(1+) monophosphate(2-) + phosphate in the intracellular. Thiamin diphosphate phosphohydrolase (EC 3.6.1.15), encoded by CHY_0749.
- H(+) + 2-Methyl-4-amino-5-hydroxymethylpyrimidine diphosphate + 4-methyl-5-(2-phosphonatooxyethyl)thiazole(2-) ⇌ diphosphate(3-) + thiamine(1+) monophosphate(2-) in the intracellular. 2-methyl-4-amino-5-hydroxymethylpyrimidine-diphosphate:4-methyl-5-(2-phosphoethyl)-thiazole 2-methyl-4-aminopyridine-5-methenyltransferase (EC 2.5.1.3), encoded by CHY_0746 or CHY_1265 or MetaCyc_GJCN_746_MONOMER or MetaCyc_GJCN_1264_MONOMER.
- diphosphate(3-) + C15813 ⇌ C15810 + ATP in the intracellular. ATP:[ThiS] adenylyltransferase (EC 2.7.7.73), encoded by CHY_1264.
- Thiamin triphosphate + H2O ⇌ H(+) + Thiamine diphosphate + phosphate in the intracellular. Thiamin-triphosphate phosphohydrolase (EC 3.6.1.28), encoded by CHY_0231.
- L-cysteine zwitterion + [Enzyme]-cysteine ⇌ L-alanine zwitterion + [Enzyme]-S-sulfanylcysteine in the intracellular. L-cysteine:[ThiI] sulfurtransferase (EC 2.8.1.7), encoded by CHY_2199.
- 4-amino-5-hydroxymethyl-2-methylpyrimidine ⇌ 5-amino-1-(5-phosphonato-D-ribosyl)imidazol-3-ium in the intracellular. R03472, encoded by CHY_0747.
- H(+) + ADP + 4-methyl-5-(2-phosphonatooxyethyl)thiazole(2-) ⇌ ATP + 5-(2-hydroxyethyl)-4-methylthiazole in the intracellular. ATP:4-methyl-5-(2-hydroxyethyl)-thiazole 2-phosphotransferase (EC 2.7.1.50), encoded by CHY_0748 or MetaCyc_GJCN_748_MONOMER.
- H(+) + pyruvate + D-glyceraldehyde 3-phosphate ⇌ CO(2) + 1-deoxy-D-xylulose 5-phosphate(2-) in the intracellular. 1-Deoxy-D-xylulose-5-phosphate pyruvate-lyase (carboxylating) (EC 2.2.1.7), encoded by CHY_1985 or MetaCyc_GJCN_1984_MONOMER.
- 2-(2-carboxy-4-methylthiazol-5-yl)ethyl phosphate ⇌ (R,Z)- 2-(2-carboxy-4-methylthiazol-5(2H)-ylidene)ethyl phosphate in the intracellular. 2-(2-carboxy-4-methylthiazol-5-yl)ethyl phosphate isomerase (EC 5.3.99.10), encoded by MetaCyc_GJCN_746_MONOMER.

Genes: CHY_0231, CHY_0749, MetaCyc_GJCN_749_MONOMER, CHY_2199, CHY_1264, CHY_0747, CHY_0748, MetaCyc_GJCN_748_MONOMER, CHY_0746, CHY_1265, MetaCyc_GJCN_746_MONOMER, MetaCyc_GJCN_1264_MONOMER, CHY_1985, MetaCyc_GJCN_1984_MONOMER